ModelinRefCondition_e4p (SystemsBioinformatics/cbmpy): Nucleotide Salvage Pathway
Organism: an organism or community that the file does not name
40 reactions.
The model file names no subsystems; reactions are grouped by the subsystem or pathway that their identifiers have in BiGG, VMH, KEGG or MetaCyc, so a group may be only a fragment of its pathway.

reaction | equation | compartment | EC | gene rule | PMID
NNATr: nicotinate-nucleotide adenylyltransferase reversible | ATP + H+ + Nicotinate D-ribonucleotide <=> Diphosphate + Deamino-NAD+ | cytosol | 2.7.7.1, 2.7.7.18 | - | -
NTD7: 5'-nucleotidase (AMP) | H2O + AMP => Phosphate + Adenosine | cytosol | 3.1.3.5 | - | -
PUNP1: purine-nucleoside phosphorylase (Adenosine) | Phosphate + Adenosine <=> Adenine + alpha-D-Ribose 1-phosphate | cytosol | 2.4.2.1 | - | -
ADPT: adenine phosphoribosyltransferase | Adenine + 5-Phospho-alpha-D-ribose 1-diphosphate => Diphosphate + AMP | cytosol | 2.4.2.7, 2.4.2.8 | - | -
RNDR4: ribonucleoside-diphosphate reductase (UDP) | UDP + Reduced thioredoxin => H2O + dUDP + Oxidized thioredoxin | cytosol | 1.17.4.1 | - | -
NDPK6: nucleoside-diphosphate kinase (ATP_dUDP) | ATP + dUDP <=> ADP + dUTP | cytosol | 2.7.4.6 | - | -
URIDK2r: uridylate kinase (dUMP) | ATP + dUMP <=> ADP + dUDP | cytosol | 2.7.4.13, 2.7.4.4, 2.7.4.9 | - | -
TMDS: thymidylate synthase | 5,10-Methylenetetrahydrofolate + dUMP => 7,8-Dihydrofolate + dTMP | cytosol | 2.1.1.45 | - | -
DTMPK: dTMP kinase | ATP + dTMP <=> ADP + dTDP | cytosol | 2.7.4.12, 2.7.4.13, 2.7.4.9 | - | -
NDPK4: nucleoside-diphosphate kinase (ATP_dTDP) | ATP + dTDP <=> ADP + dTTP | cytosol | 2.7.4.6 | - | -
NDPK2: nucleoside-diphosphate kinase (ATP_UDP) | ATP + UDP <=> ADP + UTP | cytosol | 2.7.4.6 | - | -
NTPP8: Nucleoside triphosphate pyrophosphorylase (utp) | H2O + UTP => H+ + Diphosphate + UMP | cytosol | 3.6.1.8, 3.6.1.9 | - | -
UMPK: UMP kinase | ATP + UMP <=> ADP + UDP | cytosol | 2.7.4.14, 2.7.4.22, 2.7.4.4 | - | -
NDPK1: nucleoside-diphosphate kinase (ATP_GDP) | ATP + GDP <=> ADP + GTP | cytosol | 2.7.4.6 | - | -
PYK3: pyruvate kinase(3) | H+ + GDP + Phosphoenolpyruvate => GTP + Pyruvate | cytosol | 2.7.1.40 | - | -
PYK2: pyruvate kinase(2) | H+ + Phosphoenolpyruvate + UDP => Pyruvate + UTP | cytosol | 2.7.1.40 | - | -
GUACYC: guanylate cyclase | GTP => Diphosphate + 3',5'-Cyclic GMP | cytosol | 4.6.1.1, 4.6.1.2 | - | -
ADPRDP: ADPribose diphosphatase | H2O + ADPribose => 2 H+ + AMP + alpha-D-Ribose 5-phosphate | cytosol | 3.6.1.13 | - | -
TMDK1: thymidine kinase (ATP_thymidine) | ATP + Thymidine => ADP + H+ + dTMP | cytosol | 2.7.1.145, 2.7.1.21 | - | -
NTPP9: Nucleoside triphosphate pyrophosphorylase (itp) | ITP + H2O => IMP + Diphosphate + H+ | cytosol | 3.6.1.-, 3.6.1.8, 3.6.1.9 | - | -
RNDR2: ribonucleoside-diphosphate reductase (GDP) | GDP + Reduced thioredoxin => H2O + dGDP + Oxidized thioredoxin | cytosol | 1.17.4.1 | - | -
NDPK5: nucleoside-diphosphate kinase (ATP_dGDP) | ATP + dGDP <=> ADP + dGTP | cytosol | 2.7.4.6 | - | -
NTPTP1: Nucleoside triphosphate tripolyhydrolase | H2O + dGTP => Inorganic triphosphate + Deoxyguanosine | cytosol | 3.1.5.1 | - | -
RNDR1: ribonucleoside-diphosphate reductase (ADP) | ADP + Reduced thioredoxin => H2O + dADP + Oxidized thioredoxin | cytosol | 1.17.4.1 | - | -
NDPK8: nucleoside-diphosphate kinase (ATP_dADP) | ATP + dADP <=> ADP + dATP | cytosol | 2.7.4.6 | - | -
CYTK1: cytidylate kinase (CMP) | ATP + CMP <=> ADP + CDP | cytosol | 2.7.4.14, 2.7.4.25 | - | -
NDPK3: nucleoside-diphosphate kinase (ATP_CDP) | ATP + CDP <=> ADP + CTP | cytosol | 2.7.4.6 | - | -
NTPP4: Nucleoside triphosphate pyrophosphorylase (ctp) | H2O + CTP => H+ + Diphosphate + CMP | cytosol | 3.6.1.65, 3.6.1.8, 3.6.1.9 | - | -
PYK4: pyruvate kinase(4) | H+ + CDP + Phosphoenolpyruvate => Pyruvate + CTP | cytosol | 2.7.1.40 | - | -
RNDR3: ribonucleoside-diphosphate reductase (CDP) | CDP + Reduced thioredoxin => H2O + dCDP + Oxidized thioredoxin | cytosol | 1.17.4.1 | - | -
NDPK7: nucleoside-diphosphate kinase (ATP_dCDP) | ATP + dCDP <=> ADP + dCTP | cytosol | 2.7.4.6 | - | -
DCTPD: dCTP deaminase | H+ + H2O + dCTP => Ammonium + dUTP | cytosol | 3.5.4.13 | - | -
NTD4: 5'-nucleotidase (CMP) | H2O + CMP => Phosphate + Cytidine | cytosol | 3.1.3.5, 3.1.3.91 | - | -
ADK1: adenylate kinase | ATP + AMP <=> 2 ADP | cytosol | 2.7.4.3 | - | -
NTPP2: Nucleoside triphosphate pyrophosphorylase (gtp) | H2O + GTP => H+ + Diphosphate + GMP | cytosol | 3.6.1.-, 3.6.1.8, 3.6.1.9 | - | -
GK1: guanylate kinase (GMP_ATP) | ATP + GMP <=> ADP + GDP | cytosol | 2.7.4.8 | - | -
ADNCYC: adenylate cyclase | ATP => Diphosphate + 3',5'-Cyclic AMP, Adenosine 3[-,5[-cyclic monophosphate, Cyclic adenylic acid | cytosol | 4.6.1.1 | - | -
AMPN: AMP nucleosidase | H2O + AMP => alpha-D-Ribose 5-phosphate + Adenine | cytosol | 3.2.2.4 | - | -
CSND: Cytosine deaminase | H+ + H2O + Cytosine => Ammonium + Uracil | cytosol | 3.5.4.1 | - | -
UPPRT: uracil phosphoribosyltransferase | 5-Phospho-alpha-D-ribose 1-diphosphate + Uracil => Diphosphate + UMP | cytosol | 2.4.2.9 | - | -